AGORA 1.03 Pseudomonas oleovorans MOIL14HWK12: Unassigned
Organism: Pseudomonas oleovorans MOIL14HWK12
6 reactions and 13 genes.

1. Propanoate:CoA ligase (AMP-forming) irreversible (r0318i)
   ATP + H+ + propionate → Propinol adenylate + Diphosphate  (cytosol)
   Genes: g.206609.CDS.4320 or g.206609.CDS.1310 or g.206609.CDS.4371

2. Propinol Adenylate:Coa Ligase (AMP-Forming) Ec:6.2.1.17 Ec:6.2.1.1 (r0220)
   Propinol adenylate + CoA ⇌ AMP + H+ + Propanoyl-CoA  (cytosol)
   Genes: g.206609.CDS.4371 or g.206609.CDS.1310 or g.206609.CDS.4320

3. D-Glyceraldehyde:NAD+ Oxidoreductase Ec:1.2.1.3 (r0392)
   D-Glyceraldehyde + H2O + NAD+ ⇌ D-glycerate + 2 H+ + NADH  (cytosol)
   Genes: g.206609.CDS.3185 or g.206609.CDS.1724 or g.206609.CDS.3171 or g.206609.CDS.1838 or g.206609.CDS.1847 or g.206609.CDS.2476 or g.206609.CDS.1650

4. ATP:(R)-Glycerate 3-Phosphotransferase Ec:2.7.1.31 (r0339)
   ATP + D-glycerate → 3-Phospho-D-glycerate + ADP + H+  (cytosol)
   Genes: g.206609.CDS.1514 or g.206609.CDS.358

5. Isocitrate:NADP+ Oxidoreductase (Decarboxylating) Ec:1.1.1.42 (r0422)
   Isocitrate + NADP+ ⇌ oxalatosuccinate(3-) + H+ + NADPH  (cytosol)
   Genes: g.206609.CDS.745

6. Oxalosuccinate:NADP+ Oxidoreductase (Decarboxylating) Ec:1.1.1.42 (r0082)
   oxalatosuccinate(3-) + H+ → 2-Oxoglutarate + CO2  (cytosol)
   Genes: g.206609.CDS.745